Limonene and pinene degradation in Planococcus glaciei
Subsystem of 459472.19 (emmamglass/ProbioticsAndWomensHealth), a genome-scale metabolic model of Planococcus glaciei. It holds 7 reactions and 10 genes.
The model file names no subsystems; reactions are grouped by the subsystem or pathway that their identifiers have in BiGG, VMH, KEGG or MetaCyc, so a group may be only a fragment of its pathway.
The model names genes by KEGG entries, such as amyb:BKN51_26440. These are probably homologs, not this organism's own genes.

1. limonene,NADPH:oxygen oxidoreductase (rxn16230_c), EC 1.14.13.107
   (+)-Limonene + NADPH + O2 + H+ => Limonene oxide + H2O + NADP  (cytosol)
   Genes: amyb:BKN51_26440 or mid:MIP_03599 or abai:IMCC26256_11725 or nod:FOH10_22590 or mid:MIP_03607

2. (S)-limonene,NADH:oxygen oxidoreductase (rxn16222_c), EC 1.14.13.107
   Limonene + NADH + O2 + H+ => (4S)-Limonene-1,2-epoxide + H2O + NAD  (cytosol)
   Genes: amyb:BKN51_26440 or mid:MIP_03599 or abai:IMCC26256_11725 or nod:FOH10_22590 or mid:MIP_03607

3. Limonene 1,2-Monooxygenase (rxn04264_c), EC 1.14.13.107
   NADH + O2 + H+ + (+)-Limonene => H2O + NAD + Limonene oxide  (cytosol)
   Genes: amyb:BKN51_26440 or mid:MIP_03599 or abai:IMCC26256_11725 or nod:FOH10_22590 or mid:MIP_03607

4. (S)-limonene,NADPH:oxygen oxidoreductase (rxn16226_c), EC 1.14.13.107
   NADPH + O2 + H+ + Limonene => H2O + NADP + (4S)-Limonene-1,2-epoxide  (cytosol)
   Genes: amyb:BKN51_26440 or mid:MIP_03599 or abai:IMCC26256_11725 or nod:FOH10_22590 or mid:MIP_03607

5. Perillyl-alcohol:NAD+ oxidoreductase (rxn02772_c), EC 1.1.1.144
   Perillyl alcohol + NAD <=> Perillaldehyde + NADH + H+  (cytosol)
   Genes: ag:AAC25032

6. Aldehyde:NAD+ oxidoreductase (rxn04234_c), EC 1.2.1.3
   H2O + NAD + Perillaldehyde <=> Perillic acid + NADH + 2 H+  (cytosol)
   Genes: pgq:FK545_01130 or sld:T261_0279

7. 4-isopropenyl-7-methyloxepan-2-one lactonohydrolase (rxn14136_c), EC 3.1.1.83
   (4S,7R)-4-Isopropenyl-7-methyl-2-oxo-oxepanone + H2O => (3S)-6-Hydroxy-3-isopropenyl-heptanoate + H+  (cytosol)
   Genes: mbah:HYN46_02885 or lmoi:VV02_16325

Genes: amyb:BKN51_26440, mid:MIP_03599, abai:IMCC26256_11725, nod:FOH10_22590, mid:MIP_03607, ag:AAC25032, mbah:HYN46_02885, lmoi:VV02_16325, pgq:FK545_01130, sld:T261_0279